De Novo Triacylglycerol Biosynthesis TG(18:3(9Z,12Z,15Z)/20:3(8Z,11Z,14Z)/20:5(5Z,8Z,11Z,14Z,17Z)) (SMP0033388, PW034290)

Organism: Homo sapiens
Category: Metabolic

Description
A triglyceride (TG, triacylglycerol, TAG, or triacylglyceride) is an ester derived from glycerol and three fatty acids. Triglycerides are the main constituents of body fat in humans and other animals, as well as vegetable fat. They are also present in the blood to enable the bidirectional transference of adipose fat and blood glucose from the liver, and are a major component of human skin oils. (Wikipedia) De novo biosynthesis of triglycerides is also known as the phosphatidic acid pathway, and it is mainly associated with the liver and adipose tissue. All membrane-localized enzymes are coloured dark green in the image. First, dihydroxyacetone phosphate (or glycerone phosphate) from glycolysis is used by the cytosolic enzyme glycerol-3-phosphate dehydrogenase [NAD(+)] to synthesize sn-glycerol 3-phosphate. Second, the mitochondrial outer membrane enzyme glycerol-3-phosphate acyltransferase esterifies an acyl-group to the sn-1 position of sn-glycerol 3-phosphate to form 1-acyl-sn-glycerol 3-phosphate (lysophosphatidic acid or LPA). The next three steps are localized to the endoplasmic reticulum membrane. The enzyme 1-acyl-sn-glycerol-3-phosphate acyltransferase converts LPA into phosphatidic acid (1,2-diacyl-sn-glycerol 3-phosphate) by esterifying an acyl-group to the sn-2 position of the glycerol backbone. Next, magnesium-dependent phosphatidate phosphatase catalyzes the conversion of phosphatidic acid into diacylglycerol. Last, the enzyme diacylglycerol O-acyltransferase synthesizes triacylglycerol from diacylglycerol and a fatty acyl-CoA.

Proteins
Glycerol-3-phosphate acyltransferase 1, mitochondrial (GPAM, Q9HCL2); Glycerol-3-phosphate dehydrogenase [NAD(+)], cytoplasmic (GPD1, P21695); 1-acyl-sn-glycerol-3-phosphate acyltransferase alpha (AGPAT1, Q99943); Diacylglycerol O-acyltransferase 1 (DGAT1, O75907); Phosphatidate phosphatase LPIN1 (LPIN1, Q14693)

Metabolites
Coenzyme A; DG(18:3(9Z,12Z,15Z)/20:3(8Z,11Z,14Z)/0:0); Dihomo-gamma-Linolenoyl-CoA; Dihydroxyacetone phosphate; Eicosapentaenoyl-CoA; Glycerol 3-phosphate; Hydrogen Ion; LPA(18:3(9Z,12Z,15Z)/0:0); NAD; NADH; PA(18:3(9Z,12Z,15Z)/20:3(8Z,11Z,14Z)); Phosphate; TG(18:3(9Z,12Z,15Z)/20:3(8Z,11Z,14Z)/20:5(5Z,8Z,11Z,14Z,17Z)); Water; alpha-Linolenoyl-CoA

Steps
1. NADH + Dihydroxyacetone phosphate + Hydrogen Ion => NAD + Glycerol 3-phosphate; enzyme: Glycerol-3-phosphate dehydrogenase [NAD(+)], cytoplasmic (GPD1)
2. alpha-Linolenoyl-CoA + Glycerol 3-phosphate => Coenzyme A + LPA(18:3(9Z,12Z,15Z)/0:0); enzyme: Glycerol-3-phosphate acyltransferase 1, mitochondrial (GPAM)
3. Dihomo-gamma-Linolenoyl-CoA + LPA(18:3(9Z,12Z,15Z)/0:0) => Coenzyme A + PA(18:3(9Z,12Z,15Z)/20:3(8Z,11Z,14Z)); enzyme: 1-acyl-sn-glycerol-3-phosphate acyltransferase alpha (AGPAT1)
4. Water + PA(18:3(9Z,12Z,15Z)/20:3(8Z,11Z,14Z)) => DG(18:3(9Z,12Z,15Z)/20:3(8Z,11Z,14Z)/0:0) + Phosphate; enzyme: Phosphatidate phosphatase LPIN1 (LPIN1)
5. DG(18:3(9Z,12Z,15Z)/20:3(8Z,11Z,14Z)/0:0) + Eicosapentaenoyl-CoA => Coenzyme A + TG(18:3(9Z,12Z,15Z)/20:3(8Z,11Z,14Z)/20:5(5Z,8Z,11Z,14Z,17Z)); enzyme: Diacylglycerol O-acyltransferase 1 (DGAT1)

Linked pathways
Glycolysis via Dihydroxyacetone phosphate

References
PMID 18238778, PMID 21873652, PMID 16214399, PMID 8944226, PMID 24549054, PMID 7772607, PMID 14702039, PMID 17974005